AGORA2 Escherichia coli KTE226: Miscellaneous
Organism: Escherichia coli KTE226
16 reactions and 27 genes.

1. ADP:alpha-D-aldose-1-phosphate adenylyltransferase
   ADP + beta-L-Aldose 1-phosphate <=> ADP-aldose + hydrogenphosphate  (cytosol)
   Genes: WP_001090357.1

2. Amide hydrolase
   Amide + Water <=> R total + Ammonium  (cytosol)
   Genes: A17Q_RS21150 or WP_001298411.1

3. cyclic 2,3-diphosphoglycerate synthase
   2,3-bisphosphonato-D-glycerate(5-) + ATP + proton <=> ADP + Cyclic 2,3-bisphospho-D-glycerate + hydrogenphosphate  (cytosol)
   Genes: WP_001219237.1 or A17Q_RS06430

4. D-Glyceraldehyde 3-phosphate phosphatase
   L-arginine + Glyceraldehyde 3-phosphate <=> proton + L-N2-(2-Carboxyethyl)arginine + hydrogenphosphate  (cytosol)
   Genes: A17Q_RS03635 or WP_000357259.1

5. Carboxylic Acid Dissociation, EC 4.2.1.1
   Carbon dioxide + Water <=> proton + Bicarbonate  (cytosol)
   Genes: A17Q_RS22400 or WP_000651600.1

6. Peptidylproline Cis-Trans-Isomerase, EC 5.2.1.8
   Peptidylproline-(Omega=0) <=> Peptidylproline-(Omega=180)  (cytosol)
   Genes: WP_000861334.1

7. Aminoacyl-tRNA Aminoacylhydrolase, EC 3.1.1.29
   N-Substituted-Aminoacyl-tRNA + Water => N-Substituted-Amino-Acid + tRNA  (cytosol)
   Genes: A17Q_RS00390

8. S-Adenosyl-L-Methionine:2- (3-Carboxy-3-Aminopropyl)-L-Histidine Methyltransferase, EC 2.1.1.98
   Peptide-2-[3-Carboxy-3-(Methylammonio)Propyl]-L-Histidine + S-Adenosyl-L-homocysteine + proton <=> Peptide-2-(3-Carboxy-3-Aminopropyl)-L-Histidine + S-Adenosyl-L-methionine  (cytosol)
   Genes: WP_000068690.1

9. alcohol:NAD+ oxidoreductase
   2-Hydroxymethylnaphthalene + Nicotinamide adenine dinucleotide <=> 2-Naphthaldehyde + proton + Nicotinamide adenine dinucleotide - reduced  (cytosol)
   Genes: A17Q_RS18490 or WP_000737369.1 or A17Q_RS12835 or A17Q_RS17080 or A17Q_RS13730 or A17Q_RS19485 or WP_000234746.1 or A17Q_RS01625 or A17Q_RS21555

10. alcohol:NAD+ oxidoreductase
   1-Hydroxymethylnaphthalene + Nicotinamide adenine dinucleotide <=> 1-Naphthaldehyde + proton + Nicotinamide adenine dinucleotide - reduced  (cytosol)
   Genes: A17Q_RS12835 or WP_000737369.1 or A17Q_RS18490 or A17Q_RS21555 or A17Q_RS01625 or A17Q_RS13730 or A17Q_RS17080 or A17Q_RS19485 or WP_000234746.1

11. Orthophosphoric-monoester phosphohydrolase (alkaline optimum)
   Water + Phosphate monoester <=> proton + alcohol + hydrogenphosphate  (cytosol)
   Genes: WP_000114254.1

12. NAD+:peptide-diphthamide N-(ADP-D-ribosyl)transferase
   Nicotinamide adenine dinucleotide + Peptide diphthamide <=> proton + Nicotinamide + Peptide N-(ADP-D-ribosyl)diphthamide  (cytosol)
   Genes: WP_000477811.1 or A17Q_RS23125

13. primary_alcohol:NAD+ oxidoreductase
   Primary alcohol + Nicotinamide adenine dinucleotide <=> Aldehyde + proton + Nicotinamide adenine dinucleotide - reduced  (cytosol)
   Genes: A17Q_RS12835 or WP_000737369.1 or A17Q_RS18490 or A17Q_RS01625 or A17Q_RS21555 or A17Q_RS19485 or WP_000234746.1 or A17Q_RS13730 or A17Q_RS17080

14. [Acetyl-CoA carboxylase] phosphate phosphohydrolase
   [Acetyl-CoA carboxylase] phosphate + Water <=> [Acetyl-CoA carboxylase] + proton + hydrogenphosphate  (cytosol)
   Genes: WP_000482901.1

15. Peroxidase (Multiple Substrates), EC 1.11.1.21, 1.11.1.6, 1.11.1.7
   Hydrogen peroxide + methanol => formaldehyde + 2 Water  (cytosol)
   Genes: (A17Q_RS21220 or A17Q_RS11570) or A17Q_RS21220

16. Secondary_alcohol:NAD+ oxidoreductase
   Secondary alcohol + Nicotinamide adenine dinucleotide <=> proton + Ketone + Nicotinamide adenine dinucleotide - reduced  (cytosol)
   Genes: A17Q_RS21555 or A17Q_RS01625 or A17Q_RS19485 or WP_000234746.1 or A17Q_RS17080 or A17Q_RS13730 or A17Q_RS12835 or WP_000737369.1 or A17Q_RS18490